mycobacterial sulfolipid biosynthesis in an organism or community that the file does not name
Subsystem of Cecum.out.p_ctg.gfa.seq.fa.len.circular.fa.009 (ParkinsonLab/ChickenGIT_modeling), a genome-scale metabolic model of an organism or community that the file does not name. It holds 6 reactions and 1 gene.

- H2O + Dodecanoyl-ACP → H+ + ACP + ddca in the cytosol. Dodecanoyl-[acyl-carrier-protein] hydrolase (EC 3.1.2.21), encoded by Cecum_out_p_ctg_gfa_seq_fa_len_circular__592819_590597. KEGG R04014; MetaNetX MNXR108591.
- H2O + Decanoyl-ACP → H+ + ACP + Decanoate in the cytosol. fatty-acyl-ACP hydrolase (EC 3.1.2.14), no gene assigned. KEGG R08158; MetaNetX MNXR111735.
- H2O + Myristoyl-ACP → H+ + ACP + Myristic acid in the cytosol. fatty-acyl-ACP hydrolase (EC 3.1.2.14), no gene assigned. KEGG R08159; MetaNetX MNXR111736.
- H2O + Octanoyl-ACP → H+ + ACP + octanoate in the cytosol. fatty-acyl-ACP hydrolase (EC 3.1.2.14), no gene assigned. KEGG R08157; MetaNetX MNXR111734.
- H2O + Octadecanoyl-ACP → H+ + ACP + ocdca in the cytosol. fatty-acyl-ACP hydrolase (EC 3.1.2.14), no gene assigned.
- H2O + Stearoyl-[acyl-carrier protein] → H+ + ACP + ocdca in the cytosol. RXN-9548 (EC 3.1.2.14), no gene assigned.